Phenylpropanoid biosynthesis in Campylobacter jejuni subsp jejuni P854
Subsystem of AGORA2 Campylobacter jejuni subsp jejuni P854, a genome-scale metabolic model of Campylobacter jejuni subsp jejuni P854, version 2.01. It holds 4 reactions and 2 genes.

1. Coniferyl aldehyde:NADP oxidoreductase
   Coniferaldehyde + H2O + NADP+ <-> Ferulate + 2 H+ + NADPH  (cytosol)
   Genes: WP_044261286.1 or IB90_RS05770

2. Coniferyl aldehyde:NAD oxidoreductase
   Coniferaldehyde + H2O + NAD+ <-> Ferulate + 2 H+ + NADH  (cytosol)
   Genes: WP_044261286.1 or IB90_RS05770

3. sinapoyl aldehyde:NADP oxidoreductase
   H2O + NADP+ + Sinapaldehyde <-> 2 H+ + NADPH + Sinapate  (cytosol)
   Genes: WP_044261286.1 or IB90_RS05770

4. sinapoyl aldehyde:NAD oxidoreductase
   H2O + NAD+ + Sinapaldehyde <-> 2 H+ + NADH + Sinapate  (cytosol)
   Genes: IB90_RS05770 or WP_044261286.1

Genes: WP_044261286.1, IB90_RS05770